Path2Models BMID000000142405: Sesquiterpenoid and triterpenoid biosynthesis
Organism: Anabaena cylindrica (strain ATCC 27899 / PCC 7122)
4 reactions and 3 genes.
The model assigns no subsystems; reactions are grouped by the KEGG pathway of their KEGG reaction, so a group may be only a fragment of its pathway. Arrows are two-way because the pipeline did not curate directions.

1. farnesyl-diphosphate:farnesyl-diphosphate farnesyltransferase (MNXR59177_i), EC 2.5.1.-, 2.5.1.103, 2.5.1.21, 2.5.1.96
   2 Farnesyl diphosphate ⇌ diphosphate(3-) + presqualene diphosphate  (intracellular)
   Genes: Anacy_0443 or Anacy_3489

2. presqualene-diphosphate diphosphate-lyase (reducing, squalene-forming) (MNXR8602_i), EC 1.3.1.-, 1.3.1.96, 2.5.1.21
   H(+) + presqualene diphosphate + NADPH ⇌ diphosphate(3-) + squalene + NADP(+)  (intracellular)
   Genes: Anacy_0443 or Anacy_3489

3. squalene mutase (cyclizing) (MNXR7569_i), EC 5.4.99.17
   squalene ⇌ hop-22(29)-ene  (intracellular)
   Genes: Anacy_5203

4. squalene mutase (cyclizing) (MNXR7570_i), EC 4.2.1.129, 5.4.99.17
   H2O + squalene ⇌ hopan-22-ol  (intracellular)
   Genes: Anacy_5203

Genes: Anacy_0443, Anacy_3489, Anacy_5203